One subsystem of 44742.0 (lanl/friendlyNets), a genome-scale metabolic model of Desulfovibrio fairfieldensis: 8 reactions and 12 genes.
The model file names no subsystems; reactions are grouped by the subsystem or pathway that their identifiers have in BiGG, VMH, KEGG or MetaCyc, so a group may be only a fragment of its pathway.

reaction | equation | compartment | EC | gene rule | PMID
ATP:(R)-glycerate 2-phosphotransferase | ATP + Glycerate -> ADP + H+ + 2-Phospho-D-glycerate | cytosol | 2.7.1.-, 2.7.1.165, 2.7.1.31 | WP_062251806.1 | -
6-Phospho-D-glucono-1,5-lactone lactonohydrolase | 6-phospho-D-glucono-1-5-lactone + H2O -> 6-Phospho-D-gluconate + H+ | cytosol | 3.1.1.31 | WP_008684675.1 | -
sedoheptulose-7-phosphate:D-glyceraldehyde-3-phosphate glyceronetransferase | Glyceraldehyde3-phosphate + Sedoheptulose7-phosphate <-> D-fructose-6-phosphate + D-Erythrose4-phosphate | cytosol | 2.2.1.2 | WP_062252821.1 | -
D-Gluconate:(acceptor) 2-oxidoreductase | GLCN + FAD + H+ <-> 2-Dehydro-D-gluconate + FADH2 | cytosol | 1.1.99.3 | WP_062251755.1 or WP_009301787.1 or WP_062251756.1 | -
Sedoheptulose-7-phosphate:D-glyceraldehyde-3-phosphate glycolaldehyde transferase | Glyceraldehyde3-phosphate + Sedoheptulose7-phosphate <-> ribose-5-phosphate + D-Xylulose5-phosphate | cytosol | 2.2.1.1 | WP_062253240.1 or WP_062254159.1 or WP_062254161.1 | -
D-ribose-5-phosphate aldose-ketose-isomerase | ribose-5-phosphate <-> D-Ribulose5-phosphate | cytosol | 5.3.1.6 | WP_062251957.1 | -
D-Ribulose-5-phosphate 3-epimerase | D-Ribulose5-phosphate <-> D-Xylulose5-phosphate | cytosol | 5.1.3.1 | WP_062253242.1 | -
ATP:D-ribose-5-phosphate diphosphotransferase | ATP + ribose-5-phosphate <-> AMP + H+ + PRPP | cytosol | 2.7.6.1 | WP_008684369.1 | -

Genes: WP_062251957.1, WP_062253242.1, WP_062251806.1, WP_008684675.1, WP_062252821.1, WP_008684369.1, WP_062251755.1, WP_009301787.1, WP_062251756.1, WP_062253240.1, WP_062254159.1, WP_062254161.1

Subsystem: Pentose phosphate pathway